Path2Models BMID000000142344: Sulfur metabolism
Organism: Solibacillus silvestris (strain StLB046)
7 reactions and 6 genes.
The model assigns no subsystems; reactions are grouped by the KEGG pathway of their KEGG reaction, so a group may be only a fragment of its pathway. Arrows are two-way because the pipeline did not curate directions.

1. O3-acetyl-L-serine:hydrogen-sulfide 2-amino-2-carboxyethyltransferase (MNXR30965_i), EC 2.5.1.47, 2.5.1.49, 2.5.1.65, 4.2.99.8
   acetate + L-cysteine zwitterion ⇌ O-acetyl-L-serine zwitterion + hydrogen sulfide  (intracellular)
   Genes: SSIL_0010

2. acetyl-CoA:L-serine O-acetyltransferase (MNXR4808_i), EC 2.3.1.30
   CoA + O-acetyl-L-serine zwitterion ⇌ acetyl-CoA(4-) + L-serine  (intracellular)
   Genes: SSIL_2559

3. O4-succinyl-L-homoserine:hydrogen sulfide S-(3-amino-3-carboxypropyl)transferase (MNXR32404_i), EC 2.5.1.-, 2.5.1.48, 4.2.99.9
   O-succinyl-L-homoserinate(1-) + hydrogen sulfide ⇌ homocysteine zwitterion + succinate(2-)  (intracellular)
   Genes: SSIL_2038

4. hydrogen-sulfide:NADP+ oxidoreductase (MNXR32737_i), EC 1.8.1.2, 1.8.2.2
   3 H2O + 3 NADP(+) + hydrogen sulfide ⇌ 3 H(+) + 3 NADPH + HSO(3)(-)  (intracellular)
   Genes: SSIL_1294 or SSIL_1295

5. Hydrogen-sulfide:ferredoxin oxidoreductase (MNXR56739_i), EC 1.8.7.1
   8 H(+) + 3 reduced ferredoxin + HSO(3)(-) ⇌ 3 oxidized ferredoxin + 3 H2O + hydrogen sulfide  (intracellular)
   Genes: SSIL_1294 or SSIL_1295

6. hydrogen-sulfide:acceptor oxidoreductase (MNXR56720_i), EC 1.8.99.1
   3 H2O + hydrogen sulfide + an oxidized electron acceptor ⇌ 6 H(+) + AH2 + HSO(3)(-)  (intracellular)
   Genes: SSIL_1294 or SSIL_1295

7. Succinyl-CoA:L-homoserine O-succinyltransferase (MNXR3051_i), EC 2.3.1.46
   CoA + O-succinyl-L-homoserinate(1-) ⇌ L-homoserine zwitterion + succinyl-CoA(5-)  (intracellular)
   Genes: SSIL_2180